Reactions with no subsystem in Neisseria lactamica
Subsystem of 486.36 (emmamglass/PATHGENN), a genome-scale metabolic model of Neisseria lactamica. It holds 84 reactions and 76 genes.
The model names genes by KEGG entries, such as pep:AQ505_20000. These are probably homologs, not this organism's own genes.

reaction | equation | compartment | EC | gene rule | PMID
Pled | 2 GTP <-> cdiGMP + 2 PPi + 2 H+ | cytosol | 2.7.7.65 | pep:AQ505_20000 or ark:D6B99_10460 or ccro:CMC5_062170 | -
precorrin-6Y C5,15-methyltransferase (decarboxylating) | Cobalt-precorrin 6B + 2 S-Adenosyl-L-methionine <-> Cobalt-precorrin 8 + CO2 + 2 S-Adenosyl-homocysteine + H+ | cytosol | 2.1.1.132 | hpar:AL518_20325 | -
S-adenosyl-L-methionine:tRNA 5-methylaminomethyl-2-thiouridinemethyltransferase | tRNA containing 5-aminomethyl-2-thiouridine + S-Adenosyl-L-methionine <-> tRNA containing 5-methylaminomethyl-2-thiouridylate + S-Adenosyl-homocysteine + H+ | cytosol | 2.1.1.61 | aqs:DKK66_00210 | -
2-oxoglutarate synthase | Succinyl-CoA + Reducedferredoxin + CO2 + H+ <-> Oxidizedferredoxin + CoA + 2-Oxoglutarate | cytosol | 1.2.7.3 | vdi:Vdis_2275 | -
(FeFe)-hydrogenase | 2 H+ + 2 Reducedferredoxin <-> 2 Oxidizedferredoxin + H2 | cytosol | 1.12.7.2, 1.12.99.- | thg:TCELL_1277 or ton:TON_1592 or emi:Emin_1130 | -
4-(phosphonooxy)threonine:NAD oxidoreductase | NAD + 4-(Phosphonooxy)-threonine -> NADH + CO2 + 3-Amino-2-oxopropyl phosphate | cytosol | 1.1.1.262 | nla:NLA_1550 | -
ATP:adenylylsulfate 3'-phosphotransferase | ATP + Adenylylselenate <-> 3'-Phosphoadenylylselenate + ADP + H+ | cytosol | 2.7.1.25 | pmob:HG718_01310 or taz:TREAZ_1731 or sno:Snov_3279 or trb:HB776_07385 or rpa:RPA0753 | -
ATP:N-acetyl-D-glucosamine 1-phosphotransferase | N-Acetyl-beta-D-glucosamine + ATP <-> 2-acetamido-2-deoxy-1-O-phosphonato-alpha-D-glucopyranose + ADP + H+ | cytosol | 2.7.1.162 | ret:RHE_CH00029 or nla:NLA_19850 or pmz:HMPREF0659_A5818 | -
3'(2'),5'-BISPHOSPHATE-NUCLEOTIDASE-RXN | Adenosine 3-5-bisphosphate + H2O -> Phosphate + AMP | cytosol | 3.1.3.7 | nma:NMA0635 or dal:Dalk_2742 | -
Nicotinate Nucleotide Pyrophosphate Phosphoribosyltransferase Carboxylating | 3 Quinolinate + H+ + 5 PRPP -> 13 CO + 6 PPi + 3 Nicotinate ribonucleotide | cytosol | - | ngo:NGO1565 | -
[enzyme]-S-sulfanylcysteine:tRNA-uridine sulfurtransferase(ATP-hydrolysing) | tRNA uridine + C15812 + ATP <-> tRNA containing s2U + C15811 + PPi + AMP | cytosol | 2.8.1.4 | nma:NMA1744 or rxy:Rxyl_1354 or fph:Fphi_1863 | -
CTP:tRNA cytidylyltransferase | tRNA with a 3' cytidine + CTP <-> tRNA with a 3' CC + PPi + H+ | cytosol | 2.7.7.72 | bbat:Bdt_1797 or nla:NLA_10470 | -
ATP:tRNA adenylyltransferase | tRNA with a 3' CC + ATP <-> tRNA with a 3' CCA end + PPi + H+ | cytosol | 2.7.7.72 | bbat:Bdt_1797 or nla:NLA_10470 | -
N-Acetylmuramoyl-Ala amidohydrolase | N-Acetylmuramoyl-Ala + H2O <-> N-Acetyl-D-muramoate + L-Alanine | cytosol | 3.5.1.28 | rli:RLO149_c011420 or nla:NLA_4950 or non:NOS3756_29020 or roc:HF520_02550 or sxy:BE24_13110 | -
Protein biosynthesis | 0.5 L-Alanine + 0.25 L-Arginine + 0.5 L-Asparagine + 0.5 L-Aspartate + 0.05 L-Cysteine + 0.25 L-Glutamine + 0.5 L-Glutamate + 0.5 Glycine + 0.05 L-Histidine + 0.5 L-Isoleucine + 0.5 L-Leucine + 0.5 L-Lysine + 0.25 L-Methionine + 0.5 L-Phenylalanine + 0.25 L-Proline + 0.5 L-Serine + 0.5 L-Threonine + 0.05 L-Tryptophan + 0.25 L-Tyrosine + 0.5 L-Valine + H2O + 20 ATP -> Protein biosynthesis + 20 ADP + 20 Phosphate | cytosol | - | - | -
Biomass Reaction | 0.4 Protein biosynthesis + 0.15 RNA transcription + 0.05 DNA replication + 0.05 Lipid + 0.2 Cofactor Pool + 20 H2O + 20 ATP -> Biomass + 20 ADP + 20 Phosphate | cytosol | - | - | -
Hydrogen Sulfide Nadp Oxidoreductase | H2S + 3 H2O + NADP <-> Sulfite + NADPH + 5 H+ | cytosol | - | rpc:RPC_0660 or nmq:NMBM04240196_1011 or sse:Ssed_3767 or bmyc:DJ92_1849 or nme:NMB1151 | -
O3-Acetyl-L-serine acetate-lyase (adding hydrogen sulfide) | H2S2O3 + O-Acetyl-L-serine + trdrd <-> Acetate + H+ + Sulfite + L-Cysteine + trdox | cytosol | 2.5.1.47, 2.5.1.49 | pfla:Pflav_073950 or nla:NLA_14670 | -
Dihydrolipoamide Dehydrogenase | Dihydrolipoamide + NAD <-> NADH + H+ + Lipoamide | cytosol | 1.8.1.4 | nla:NLA_11770 or nmd:NMBG2136_0919 or nmq:NMBM04240196_1205 | -
PYRUVATEDECARB-RXN | Lipoamide + Pyruvate + H+ -> S-Acetyldihydrolipoamide + CO2 | cytosol | 1.2.4.1 | nla:NLA_11750 | -
3-Methyl-2-Oxobutanoate:Lipoamide Oxidoreductase(Decarboxylating And Acceptor-2-Methylpropanoylating) | H+ + 3-Methyl-2-oxobutanoate + Lipoamide -> S-(2-Methylpropionyl)-dihydrolipoamide + CO2 | cytosol | 1.2.4.4 | phm:PSMK_10410 | -
2-oxoisovalerate dehydrogenase, putative / 3-methyl-2-oxobutanoate dehydrogenase, putative / branched-chain alpha-keto acid dehydrogenase E1 alpha subunit, putative | 2-Oxo-3-methylvalerate + H+ + Lipoamide <-> S-(2-Methylbutanoyl)-dihydrolipoamide + CO2 | cytosol | 1.2.4.4 | phm:PSMK_10410 | -
tRNA-guanine:queuine tRNA-ribosyltransferase | Base Q + tRNA guanine <-> tRNA queuine + Guanine | cytosol | 2.4.2.29 | nla:NLA_15150 or psf:PSE_3210 | -
tRNA containing 5-carboxymethylaminomethyl-2-thiouridine:oxygenoxidoreductase | tRNA containing cnm5s2U + H2O + O2 <-> Glyoxalate + tRNA containing 5-aminomethyl-2-thiouridine + H2O2 | cytosol | 1.5.3.- | aqs:DKK66_00210 | -
rxn03282 | 5beta-Cholestane-3alpha,7alpha,26-triol + NAD <-> 3alpha,7alpha-Dihydroxy-5beta-cholestan-26-al + NADH + H+ | cytosol | 1.1.1.1 | std:SPPN_10495 | -
dTDPglucose 4-epimerase | dTDPglucose <-> dTDP-galactose | cytosol | 5.1.3.2 | nla:NLA_0350 | -
Malate Oxidase | O2 + L-Malate -> H2O2 + Oxaloacetate | cytosol | 1.1.3.3 | acti:UA75_05545 or nla:NLA_2270 | -
Methanol Hydrogen Peroxide Oxidoreductase | Methanol + H2O2 -> Formaldehyde + 2 H2O | cytosol | 1.11.1.21, 1.11.1.6, 1.11.1.7 | nmp:NMBB_0235 | -
(S)-2-Acetolactate pyruvate-lyase (carboxylating) | Pyruvate + 2-Hydroxyethyl-ThPP <-> (2S)-2-hydroxy-2-methyl-3-oxobutanoate + TPP | cytosol | 2.2.1.6 | nla:NLA_7060 or rub:GBA63_11955 or nla:NLA_7070 | -
(S)-2-Aceto-2-hydroxybutanoate pyruvate-lyase (carboxylating) | 2-Oxobutyrate + 2-Hydroxyethyl-ThPP <-> 2-Aceto-2-hydroxybutanoate + TPP | cytosol | 2.2.1.6 | nla:NLA_7060 or rub:GBA63_11955 or nla:NLA_7070 | -
2-Acetolactate pyruvate-lyase (carboxylating) | Pyruvate + 2-Hydroxyethyl-ThPP <-> TPP + ALCTT | cytosol | 2.2.1.6 | nla:NLA_7060 or rub:GBA63_11955 or nla:NLA_7070 | -
NADH:(quinone-acceptor) oxidoreductase | Vitamin K + NADH + H+ <-> Reduced Vitamin K + NAD | cytosol | 1.6.5.2 | meth:MBMB1_1731 or dat:HRM2_16600 or esj:SJ05684_b55300 | -
Aconitate Hydratase, Glyoxysome | Citrate <-> Isocitrate | cytosol | 4.2.1.3 | nla:NLA_7110 | -
Udp-N-Acetyl-D-Galactosamine:D-Glucuronyl-N-Acetyl-1,3-Beta-D-Galactosaminylproteoglycan Beta-1,4-N-Acetylgalactosaminyltransferase | D-Glucuronyl-N-acetyl-1,3-beta-D-galactosaminylproteoglycan + UDP-N-acetyl-D-galactosamine <-> N-Acetyl-beta-D-galactosaminyl-1,4-beta-D-glucuronyl-N-acetyl-1,3- beta-D-galactosaminylproteoglycan + UDP | cytosol | 2.4.1.175 | ag:BAC00523 or ifl:C1H71_08995 | -
Alpha-D-Glucuronate:N-Acetyl-Beta-D-Galactosaminyl-(1->4)-Beta-D-Glucuronosyl-Proteoglycan 3-Beta-Glucuronosyltransferase | N-Acetyl-beta-D-galactosaminyl-(1->4)-beta-D- glucuronosylproteoglycan + UDPglucuronate <-> beta-D-Glucuronosyl-(1->3)-N-acetyl-beta-D-galactosaminyl-(1->4)- beta-D-glucuronosylproteoglycan + UDP | cytosol | 2.4.1.226 | ag:BAC00523 or ifl:C1H71_08995 | -
Histidinol dehydrogenase | H2O + 2 NAD + L-Histidinol <-> 2 NADH + 3 H+ + L-Histidine | cytosol | 1.1.1.23 | nmi:NMO_1409 | -
UDP-glucose:ditrans,octacis-undecaprenyl-phosphate glucose phosphotransferase | (2Z,6Z,10Z,14Z,18Z,22Z,26Z,30Z,34E,38E)-3,7,11,15,19,23,27,31,35,39,43-undecamethyltetratetraconta-2,6,10,14,18,22,26,30,34,38,42-undecaen-1-yl phosphate + UDP-glucose <-> alpha-D-Glucopyranosyl-diphospho-ditrans,octacis-undecaprenol + UMP | cytosol | 2.7.8.31 | bfs:BF9343_2695 | -
Glucose 6-Phosphate Dehydrogenase (G6P-A) | NADP + 6-O-phosphonato-alpha-D-glucopyranose <-> NADPH + H+ + 6-phospho-D-glucono-1-5-lactone | cytosol | 1.1.1.49 | nla:NLA_9260 | -
B-Galactosidase | Galactose + D-Glucose -> LACT + H2O | cytosol | 3.2.1.108, 3.2.1.23 | nla:NLA_6390 | -
Monocarboxylic acid amide amidohydrolase | Monocarboxylic acid amide + H2O <-> NH3 + Carboxylic acid | cytosol | 3.5.1.4 | vei:Veis_0353 | -
Fadh2:Nad+ Oxidoreductase | NADH + FAD + H+ <-> NAD + FADH2 | cytosol | 1.5.1.37 | nla:NLA_17890 or lje:BUE77_07795 | -
Reduced-Riboflavin:Nad+ Oxidoreductase | NADH + 2 H+ + Riboflavin <-> Reduced riboflavin + NAD | cytosol | 1.5.1.30, 1.5.1.41 | nla:NLA_17890 or lje:BUE77_07795 | -
Protein N6 Octanoyl Lysine Sulfur Sulfurtransferase | S-Adenosyl-L-methionine + 2 S + Protein N6-(octanoyl)lysine <-> Protein N6-(lipoyl)lysine + L-Methionine + H+ + 5'-Deoxyadenosine | cytosol | - | nmp:NMBB_1297 | -
Plastoquinol:oxidized-plastocyanin oxidoreductase | Plastoquinol-9 + 2 Oxidized plastocyanin <-> Plastoquinone A + 2 Reduced plastocyanin + 2 H+ | cytosol | 1.10.9.1 | syw:SYNW1841 | -
Plastoquinol:oxidized-plastocyanin oxidoreductase | Plastoquinol-1 + 2 Oxidized plastocyanin <-> Plastoquinone-1 + 2 H+ + 2 Reduced plastocyanin | cytosol | 1.10.9.1 | syw:SYNW1841 | -
1.3.1.10-RXN | Acyl-[acyl-carrier protein] + NADP <-> trans-2,3-Dehydroacyl-[acyl-carrier protein] + NADPH + H+ | cytosol | 1.3.1.10, 1.3.1.104, 1.3.1.39 | nme:NMB0336 | -
Atp:L-Selenomethione S-Adenosyltransferase | H2O + ATP + Selenomethionine <-> Se-Adenosylselenomethionine + Phosphate + PPi + H+ | cytosol | 2.5.1.6 | nla:NLA_17360 | -
DNA replication | dATP + 0.5 dCTP + TTP + 0.5 dGTP + 4 ATP + H2O -> DNA replication + 4 ADP + 4 Phosphate + PPi | cytosol | - | - | -
Glycerol-3-Phosphate: Acyl-Coa Acyltransferase (16:0) | H+ + Glycerol-3-phosphate + Palmitoyl-CoA -> 1-hexadecanoyl-sn-glycerol 3-phosphate + CoA | cytosol | 2.3.1.15 | - | -
palmitoyl-1-acylglycerol-3-phosphate O-acyltransferase | Palmitoyl-CoA + 1-hexadecanoyl-sn-glycerol 3-phosphate -> CoA + 1,2-dihexadecanoyl-sn-glycerol 3-phosphate | cytosol | 2.3.1.51 | - | -
Phosphatidate phosphatase (n-C16:0) | 1,2-dihexadecanoyl-sn-glycerol 3-phosphate + H2O -> 1,2-Diacyl-sn-glycerol dihexadecanoyl + Phosphate + H+ | cytosol | 3.1.3.4 | - | -
palmitoyl-UDP-glucosyltransferase (monoglucosyl) | UDP-glucose + 1,2-Diacyl-sn-glycerol dihexadecanoyl -> UDP + Monoglucosyl-1,2 dipalmitoylglycerol | cytosol | - | - | -
Lipid composition | 0.005 Diglucosyl-1,2 dipalmitoylglycerol + 0.005 Monoglucosyl-1,2 dipalmitoylglycerol + 0.005 Phosphatidylglycerophosphate ditetradecanoyl + 0.005 Phosphatidylglycerophosphate dihexadecanoyl + 0.005 Phosphatidylglycerol dioctadecanoyl + 0.005 Diglucosyl-1,2 dimyristoylglycerol + 0.005 Monoglucosyl-1,2 dimyristoylglycerol -> Lipid | cytosol | - | - | -
palmitoyl-UDP-glucosyltransferase (diglucosyl) | UDP-glucose + Monoglucosyl-1,2 dipalmitoylglycerol -> UDP + Diglucosyl-1,2 dipalmitoylglycerol | cytosol | - | - | -
CDP-diacylglycerol synthetase (n-C16:0) | CTP + 1,2-dihexadecanoyl-sn-glycerol 3-phosphate -> PPi + H+ + CDP-1,2-dihexadecanoylglycerol | cytosol | 2.7.7.41 | - | -
Phosphatidylglycerol synthase (n-C16:0) | CDP-1,2-dihexadecanoylglycerol + Glycerol-3-phosphate -> Phosphatidylglycerophosphate dihexadecanoyl + CMP | cytosol | 2.7.8.5 | - | -
glycerol-3-phosphate acyltransferase (C14:0) | Glycerol-3-phosphate + Myristoyl-ACP -> ACP + 1-tetradecanoyl-sn-glycerol 3-phosphate | cytosol | 2.3.1.15 | - | -
1-tetradecanoyl-sn-glycerol 3-phosphate O-acyltransferase (n-C14:0) | 1-tetradecanoyl-sn-glycerol 3-phosphate + H+ + Myristoyl-ACP -> 1,2-ditetradecanoyl-sn-glycerol 3-phosphate + ACP | cytosol | 2.3.1.51 | - | -
CDP-diacylglycerol synthetase (n-C14:0) | 1,2-ditetradecanoyl-sn-glycerol 3-phosphate + CTP -> CDP-1,2-ditetradecanoylglycerol + PPi + H+ | cytosol | 2.7.7.41 | - | -
Phosphatidylglycerol synthase (n-C14:0) | Glycerol-3-phosphate + CDP-1,2-ditetradecanoylglycerol -> Phosphatidylglycerophosphate ditetradecanoyl + CMP | cytosol | 2.7.8.5 | - | -
Phosphatidate phosphatase (n-C14:0) | H2O + 1,2-ditetradecanoyl-sn-glycerol 3-phosphate -> Phosphate + H+ + 1,2-Diacyl-sn-glycerol ditetradecanoyl | cytosol | 3.1.3.4 | - | -
myristoyl-UDP-glucosyltransferase (monoglucosyl) | 1,2-Diacyl-sn-glycerol ditetradecanoyl + UDP-glucose -> UDP + Monoglucosyl-1,2 dimyristoylglycerol | cytosol | - | - | -
myristoyl-UDP-glucosyltransferase (diglucosyl) | Monoglucosyl-1,2 dimyristoylglycerol + UDP-glucose -> Diglucosyl-1,2 dimyristoylglycerol + UDP | cytosol | - | - | -
RNA transcription | 0.5 CTP + 0.5 UTP + 2 ATP + 0.5 GTP + H2O -> RNA transcription + 2 ADP + 2 Phosphate + PPi | cytosol | - | - | -
phosphoribosylaminoimidazole carboxylase (ATP-dependent) | H2O + ATP + CO2 + AIR -> ADP + Phosphate + 2 H+ + 5'-Phosphoribosyl-4-carboxy-5-aminoimidazole | cytosol | - | - | -
Succinate dehydrogenase (ubiquinone) | Succinate -> 2 H+ + Fumarate | cytosol | 1.3.5.1 | - | -
Sodium Pump | H2O [extracellular] + ATP [cytosol] + 2 K+ [extracellular] + 3 Na+ [extracellular] -> 2 K+ [cytosol] + 3 Na+ [cytosol] + ADP [cytosol] + Phosphate [cytosol] + H+ [cytosol] | several | 3.6.3.9, 7.2.2.l | - | -
4-amino-2-methyl-5-phosphomethylpyrimidine synthetase | H2O + AIR -> 2 Formate + 4 H+ + 4-Amino-5-phosphomethyl-2-methylpyrimidine | cytosol | - | - | -
Fatty Acid Biosynthesis (N-C18:0) | 16 NADPH + 15 H+ + Acetoacetyl-ACP + 7 Malonyl-acyl-carrierprotein- -> 8 H2O + 16 NADP + 7 CO2 + 7 ACP + Octadecanoyl-ACP | cytosol | - | - | -
1-octadecanoyl-sn-glycerol 3-phosphate O-acyltransferase (n-C18:0) | 1-octadecanoyl-sn-glycerol 3-phosphate + Octadecanoyl-ACP + 2 H+ -> 1,2-dioctadecanoyl-sn-glycerol 3-phosphate + ACP | cytosol | 2.3.1.51 | - | -
CDP-diacylglycerol synthetase (n-C18:0) | 1,2-dioctadecanoyl-sn-glycerol 3-phosphate + CTP -> CDP-1,2-dioctadecanoylglycerol + PPi + H+ | cytosol | 2.7.7.41 | - | -
Phosphatidylglycerol synthase (n-C18:0) | Glycerol-3-phosphate + CDP-1,2-dioctadecanoylglycerol -> CMP + Phosphatidylglycerophosphate dioctadecanoyl | cytosol | 2.7.8.5 | - | -
phosphatidylglycerol phosphate phosphatase (n-C18:0) | Phosphatidylglycerophosphate dioctadecanoyl + H2O -> Phosphatidylglycerol dioctadecanoyl + Phosphate + H+ | cytosol | 3.1.3.27 | - | -
glycerol-3-phosphate acyltransferase (C18:0) | H+ + Glycerol-3-phosphate + Octadecanoyl-ACP -> ACP + 1-octadecanoyl-sn-glycerol 3-phosphate | cytosol | 2.3.1.15 | - | -
L-Aspartate:ammonia ligase (ADP-forming) | ATP + NH3 + L-Aspartate -> L-Asparagine + ADP + Phosphate + H+ | cytosol | 6.3.1.4 | - | -
Cofactor Pool | 0.005 BIOT + 0.005 PAN + 0.005 Pyridoxol + 0.005 Folate + 0.005 Nicotinamide + 0.005 ABEE + 0.005 Riboflavin + 0.005 Thiamin + 0.005 Co2+ + 0.005 Mn2+ + 0.005 Mg + 0.005 Na+ + 0.005 Ca2+ + 0.005 Fe2+ + 0.005 K+ + 0.005 Cl- + 0.005 Acetyl-CoA + 0.0005 CoA + 0.0005 FAD + 0.005 NAD + 0.005 NADH + 0.005 NADP + 0.005 NADPH + 0.005 ATP + 0.005 ADP + 0.5 Phosphate + 0.005 PPi + 0.005 GTP + 0.005 GDP -> Cofactor Pool | cytosol | - | - | -
L-Arginine,NADPH:oxygen oxidoreductase (nitric-oxide-forming) | NADPH + 3 O2 + 2 L-Arginine -> 2 H2O + NADP + H+ + 2 Citrulline + 2 NO | cytosol | 1.14.13.39 | - | -
Cytochrome C Oxidase | O2 + 4 H+ + 4 Cytochrome c2+ <-> 2 H2O + 4 Cytochrome c3+ | cytosol | 1.7.2.1, 1.9.3.1 | hhy:Halhy_4875 or abs:AZOBR_p440047 or sdn:Sden_3517 | -
Thiosulfate:ferricytochrome-c oxidoreductase | 2 H2S2O3 + 2 Cytochrome c3+ -> Tetrathionate + 2 H+ + 2 Cytochrome c2+ | cytosol | 1.8.2.2 | - | -
Acetyl-Coa Carboxylase (Biotin-Dependent) | Carboxybiotin-carboxyl-carrier protein + Acetyl-CoA <-> Holo-[carboxylase] + Malonyl-CoA | cytosol | 6.4.1.2 | nla:NLA_15630 or nla:NLA_9770 | -
B-Ketoacyl Synthetase (Palmitate, N-C16:0) | 14 NADPH + Acetyl-CoA + 20 H+ + 7 Malonyl-CoA -> 6 H2O + 14 NADP + 8 CoA + 7 CO2 + Palmitate | cytosol | - | - | -
biotin carboxylase | ATP + H2CO3 + Holo-[carboxylase] <-> ADP + Phosphate + H+ + Carboxybiotin-carboxyl-carrier protein | cytosol | 6.3.4.14 | nla:NLA_18050 | -
Hydrogen selenide:NADP+ oxidoreductase | 3 H2O + 3 NADPH + Selenide -> 3 NADP + 10 H+ + Selenite | cytosol | 1.8.1.2 | - | -
Hydrogen-sulfide:ferredoxin oxidoreductase | 7 H+ + Selenite + 6 Reducedferredoxin -> 3 H2O + Selenide + 6 Oxidizedferredoxin | cytosol | 1.8.7.1 | - | -

Genes: pep:AQ505_20000, ark:D6B99_10460, ccro:CMC5_062170, hpar:AL518_20325, vdi:Vdis_2275, nla:NLA_1550, pmob:HG718_01310, taz:TREAZ_1731, sno:Snov_3279, trb:HB776_07385, rpa:RPA0753, ret:RHE_CH00029, nla:NLA_19850, pmz:HMPREF0659_A5818, nma:NMA0635, dal:Dalk_2742, ngo:NGO1565, nma:NMA1744, rxy:Rxyl_1354, fph:Fphi_1863, bbat:Bdt_1797, nla:NLA_10470, hhy:Halhy_4875, abs:AZOBR_p440047, sdn:Sden_3517, nla:NLA_11750, phm:PSMK_10410, rli:RLO149_c011420, nla:NLA_4950, non:NOS3756_29020, roc:HF520_02550, sxy:BE24_13110, rpc:RPC_0660, nmq:NMBM04240196_1011, sse:Ssed_3767, bmyc:DJ92_1849, nme:NMB1151, nla:NLA_11770, nmd:NMBG2136_0919, nmq:NMBM04240196_1205, nla:NLA_15150, psf:PSE_3210, aqs:DKK66_00210, nla:NLA_15630, nla:NLA_9770, std:SPPN_10495, nla:NLA_0350, acti:UA75_05545, nla:NLA_2270, nmp:NMBB_0235, nla:NLA_7060, rub:GBA63_11955, nla:NLA_7070, meth:MBMB1_1731, dat:HRM2_16600, esj:SJ05684_b55300, nla:NLA_7110, ag:BAC00523, ifl:C1H71_08995, pfla:Pflav_073950, nla:NLA_14670, nmi:NMO_1409, bfs:BF9343_2695, nla:NLA_9260, nla:NLA_6390, vei:Veis_0353, thg:TCELL_1277, ton:TON_1592, emi:Emin_1130, nla:NLA_17890, lje:BUE77_07795, nmp:NMBB_1297, syw:SYNW1841, nme:NMB0336, nla:NLA_18050, nla:NLA_17360